One subsystem of Gut microbiome atlas model msp_0324, a genome-scale metabolic model of Alistipes sp. cv1 (metagenomic species pangenome msp_0324): 10 reactions.
The model file names no subsystems; reactions are grouped by the subsystem or pathway that their identifiers have in BiGG, VMH, KEGG or MetaCyc, so a group may be only a fragment of its pathway.

- CoA + Propionyladenylate -> AMP + Propionyl-CoA in the cytosol. Propinol adenylate:CoA ligase (AMP-forming) (EC 6.2.1.1, 6.2.1.17), no gene assigned.
- Phosphate + H+ + Propionyl-CoA <-> CoA + Propionyl phosphate in the cytosol. acetyl-CoA:phosphate acetyltransferase (EC 2.3.1.8), no gene assigned.
- ADP + Propionyl phosphate -> ATP + H+ + Propionate in the cytosol. ATP:acetate phosphotransferase (EC 2.7.2.1, 2.7.2.15), no gene assigned.
- Propionate + Lactoyl-CoA <-> Propionyl-CoA + L-Lactate in the cytosol. Acetyl-CoA:propanoate CoA-transferase (EC 2.8.3.1), no gene assigned.
- Propionyl-CoA + Electron-transferring flavoprotein <-> Acrylyl-CoA + Reduced electron-transferring flavoprotein in the cytosol. Propanoyl-CoA:(acceptor) 2,3-oxidoreductase (EC 1.3.99.3), no gene assigned.
- Glycerone-phosphate -> Phosphate + H+ + 2-Oxopropanal in the cytosol. Glycerone-phosphate phospho-lyase (EC 4.2.3.3), no gene assigned.
- PPi + Propionyladenylate -> ATP + H+ + Propionate in the cytosol. Propanoate:CoA ligase (AMP-forming) (EC 6.2.1.1, 6.2.1.17), no gene assigned.
- Acetate + Acetoacetyl-CoA <-> Acetyl-CoA + Acetoacetate in the cytosol. Acetoacetyl-CoA:acetate CoA-transferase (EC 2.8.3.8), no gene assigned.
- NADH + H+ + L-Lactaldehyde -> NAD + 1,2-Propanediol in the cytosol. Propane-1,2-diol:NAD+ oxidoreductase (EC 1.1.1.77), no gene assigned.
- CoA + 2-Oxobutyrate -> Formate + Propionyl-CoA in the cytosol. Acetyl-CoA:formate C-acetyltransferase (EC 2.3.1.54), no gene assigned.

Subsystem: Propanoate metabolism